Path2Models BMID000000140611: Isoquinoline alkaloid biosynthesis
Organism: Thiomicrospira crunogena (strain XCL-2)
2 reactions and 3 genes.
The model assigns no subsystems; reactions are grouped by the KEGG pathway of their KEGG reaction, so a group may be only a fragment of its pathway. Arrows are two-way because the pipeline did not curate directions.

1. L-tyrosine:2-oxoglutarate aminotransferase (MNXR32524_i), EC 2.6.1.1, 2.6.1.5, 2.6.1.57, 2.6.1.9
   2-oxoglutarate + L-tyrosine zwitterion ⇌ 3-(4-hydroxyphenyl)pyruvate + L-glutamate  (intracellular)
   Genes: Tcr_1755 or Tcr_0591 or Tcr_1194

2. L-Tyrosine:oxygen oxidoreductase (deaminating) (MNXR14134_i), EC 1.4.3.2
   H(+) + H2O + dioxygen + L-tyrosine zwitterion ⇌ H(+) + NH4(+) + 3-(4-hydroxyphenyl)pyruvate + hydrogen peroxide  (intracellular)
   Genes: Tcr_0591 or Tcr_1194 or Tcr_1755